Transport, ER membrane to lipid particle in Yarrowia lipolytica
Subsystem of Genome-scale model of Yarrowia lipolytica W29 (yhong075-sketch/iyali26_gem), a genome-scale metabolic model of Yarrowia lipolytica. It holds 24 reactions.

reaction | equation | compartment | EC | gene rule | PMID
R1672: laurate transport, ER membrane-lipid particle | laurate [endosomal membrane] <-> laurate [lipid particle] | several | - | - | -
R1673: myristate transport, ER membrane-lipid particle | myristate [endosomal membrane] <-> myristate [lipid particle] | several | - | - | -
R1674: lignoceric acid transport, ER membrane-lipid particle | lignoceric acid [endosomal membrane] <-> lignoceric acid [lipid particle] | several | - | - | -
R1675: cerotic acid transport, ER membrane-lipid particle | cerotic acid [endosomal membrane] <-> cerotic acid [lipid particle] | several | - | - | -
R1676: episterol transport, ER membrane-lipid particle | episterol [endosomal membrane] <-> episterol [lipid particle] | several | - | - | -
R1677: fecosterol transport, ER membrane-lipid particle | fecosterol [endosomal membrane] <-> fecosterol [lipid particle] | several | - | - | -
R1678: lanosterol transport, ER membrane-lipid particle | lanosterol [endosomal membrane] <-> lanosterol [lipid particle] | several | - | - | -
R1679: zymosterol transport, ER membrane-lipid particle | zymosterol [endosomal membrane] <-> zymosterol [lipid particle] | several | - | - | -
R1680: ergosteryl palmitoleate transport, ER membrane-lipid particle | ergosteryl palmitoleate [endosomal membrane] <-> ergosteryl palmitoleate [lipid particle] | several | - | - | -
R1681: ergosteryl oleate transport, ER membrane-lipid particle | ergosteryl oleate [endosomal membrane] <-> ergosteryl oleate [lipid particle] | several | - | - | -
R1682: episteryl palmitoleate transport, ER membrane-lipid particle | episteryl palmitoleate [endosomal membrane] <-> episteryl palmitoleate [lipid particle] | several | - | - | -
R1683: episteryl oleate transport, ER membrane-lipid particle | episteryl oleate [endosomal membrane] <-> episteryl oleate [lipid particle] | several | - | - | -
R1684: fecosteryl palmitoleate transport, ER membrane-lipid particle | fecosteryl palmitoleate [endosomal membrane] <-> fecosteryl palmitoleate [lipid particle] | several | - | - | -
R1685: fecosteryl oleate transport, ER membrane-lipid particle | fecosteryl oleate [endosomal membrane] <-> fecosteryl oleate [lipid particle] | several | - | - | -
R1686: lanosteryl palmitoleate transport, ER membrane-lipid particle | lanosteryl palmitoleate [endosomal membrane] <-> lanosteryl palmitoleate [lipid particle] | several | - | - | -
R1687: lanosteryl oleate transport, ER membrane-lipid particle | lanosteryl oleate [endosomal membrane] <-> lanosteryl oleate [lipid particle] | several | - | - | -
R1688: zymosteryl palmitoleate transport, ER membrane-lipid particle | zymosteryl palmitoleate [endosomal membrane] <-> zymosteryl palmitoleate [lipid particle] | several | - | - | -
R1689: zymosteryl oleate transport, ER membrane-lipid particle | zymosteryl oleate [endosomal membrane] <-> zymosteryl oleate [lipid particle] | several | - | - | -
R1785: TAG transport, ER membrane-lipid particle | triglyceride [endosomal membrane] <-> triglyceride [lipid particle] | several | - | - | -
R1786: phosphatidylcholine transport, ER membrane-lipid particle | phosphatidylcholine [endosomal membrane] <-> phosphatidylcholine [lipid particle] | several | - | - | -
R1787: phosphatidylethanolamine transport, ER membrane-lipid particle | phosphatidylethanolamine [endosomal membrane] <-> phosphatidylethanolamine [lipid particle] | several | - | - | -
R1788: 1-acylglycerophosphocholine transport, ER membrane-lipid particle | 1-acylglycerophosphocholine [endosomal membrane] <-> 1-acylglycerophosphocholine [lipid particle] | several | - | - | -
R1789: 1-acylglycerophosphoethanolamine transport, ER membrane-lipid particle | 1-acylglycerophosphoethanolamine [endosomal membrane] <-> 1-acylglycerophosphoethanolamine [lipid particle] | several | - | - | -
R1790: phosphatidate transport, lipid particle-ER membrane | phosphatidate [lipid particle] <-> phosphatidate [endosomal membrane] | several | - | - | -